Path2Models BMID000000141424: Primary bile acid biosynthesis
Organism: Stigmatella aurantiaca (strain DW4/3-1)
4 reactions and 3 genes.
The model assigns no subsystems; reactions are grouped by the KEGG pathway of their KEGG reaction, so a group may be only a fragment of its pathway. Arrows are two-way because the pipeline did not curate directions.

- glycocholate + H2O <-> glycine + cholate in the intracellular. Glycocholate amidohydrolase (EC 3.5.1.24), encoded by STAUR_7495 or MetaCyc_GCZI_7495_MONOMER. KEGG R05835.
- H2O + Taurocholate <-> taurine + cholate in the intracellular. Taurocholate amidohydrolase (EC 3.5.1.24), encoded by STAUR_7495. KEGG R02797.
- (25R)-3alpha,7alpha,12alpha-trihydroxy-5beta-cholestan-26-oyl-CoA(4-) <-> (25S)-3α,7α,12α-trihydroxy-5β-cholestanoyl-CoA in the intracellular. 3alpha,7alpha,12alpha-trihydroxy-5beta-cholestan-26-oyl-CoA 25-epimerase (EC 5.1.99.4), encoded by MetaCyc_GCZI_5147_MONOMER. KEGG R08734.
- (25R)-3alpha,7alpha-dihydroxy-5beta-cholestan-26-oyl-CoA(4-) <-> (25S)-3α,7α-dihydroxy-5β-cholestanoyl-CoA in the intracellular. 3alpha,7alpha-dihydroxy-5beta-cholestanoyl-CoA 25-epimerase (EC 5.1.99.4), encoded by MetaCyc_GCZI_5147_MONOMER. KEGG R08739.

Genes: STAUR_7495, MetaCyc_GCZI_7495_MONOMER, MetaCyc_GCZI_5147_MONOMER